# Cardiolipin Biosynthesis CL(16:0/18:0/22:5(4Z,7Z,10Z,13Z,16Z)/18:2(9Z,12Z)) (SMP0206046)

Organism: Homo sapiens
Category: Metabolic

## Description
Cardiolipin (CL) is an important component of the inner mitochondrial membrane where it constitutes about 20% of the total lipid composition. It is essential for the optimal function of numerous enzymes that are involved in mitochondrial energy metabolism (Wikipedia). Cardiolipin biosynthesis occurs mainly in the mitochondria, but there also exists an alternative synthesis route for CDP-diacylglycerol that takes place in the endoplasmic reticulum. This second route may supplement this pathway. All membrane-localized enzymes are coloured dark green in the image. First, dihydroxyacetone phosphate (or glycerone phosphate) from glycolysis is used by the cytosolic enzyme glycerol-3-phosphate dehydrogenase [NAD(+)] to synthesize sn-glycerol 3-phosphate. Second, the mitochondrial outer membrane enzyme glycerol-3-phosphate acyltransferase esterifies an acyl-group to the sn-1 position of sn-glycerol 3-phosphate to form 1-acyl-sn-glycerol 3-phosphate (lysophosphatidic acid or LPA). Third, the enzyme 1-acyl-sn-glycerol-3-phosphate acyltransferase converts LPA into phosphatidic acid (PA or 1,2-diacyl-sn-glycerol 3-phosphate) by esterifying an acyl-group to the sn-2 position of the glycerol backbone. PA is then transferred to the inner mitochondrial membrane to continue cardiolipin synthesis. Fourth, magnesium-dependent phosphatidate cytidylyltransferase catalyzes the conversion of PA into CDP-diacylglycerol. Fifth, CDP-diacylglycerol--glycerol-3-phosphate 3-phosphatidyltransferase synthesizes phosphatidylglycerophosphate (PGP). Sixth, phosphatidylglycerophosphatase and protein-tyrosine phosphatase dephosphorylates PGP to form phosphatidylglycerol (PG). Last, cardiolipin synthase catalyzes the synthesis of cardiolipin by transferring a phosphatidyl group from a second CDP-diacylglycerol to PG. It requires a divalent metal cation cofactor.

## Reactions among these elements
1. Dihydroxyacetone phosphate + NADH => Glycerol 3-phosphate + NAD; catalysed by Glycerol-3-phosphate dehydrogenase [NAD(+)], cytoplasmic (GPD1)
2. LysoPA(16:0/0:0) + Stearoyl-CoA => PA(16:0/18:0) + Coenzyme A; catalysed by 1-Acyl-sn-glycerol-3-phosphate acyltransferase epsilon (AGPAT5)
3. Cytidine triphosphate + PA(16:0/18:0) => Pyrophosphate + CDP-DG(16:0/18:0); catalysed by Phosphatidate cytidylyltransferase 2 (CDS2)
4. CDP-DG(16:0/18:0) + Glycerol 3-phosphate => PGP(16:0/18:0) + Cytidine monophosphate; catalysed by CDP-diacylglycerol--glycerol-3-phosphate 3-phosphatidyltransferase, mitochondrial (PGS1)

## Proteins
Glycerol-3-phosphate dehydrogenase [NAD(+)], cytoplasmic (GPD1, P21695); 1-Acyl-sn-glycerol-3-phosphate acyltransferase epsilon (AGPAT5, Q9NUQ2); Phosphatidate cytidylyltransferase 2 (CDS2, O95674); CDP-diacylglycerol--glycerol-3-phosphate 3-phosphatidyltransferase, mitochondrial (PGS1, Q32NB8); Phosphatidylglycerophosphatase and protein-tyrosine phosphatase 1 (PTPMT1, Q8WUK0); Cardiolipin synthase (CRLS1, Q9UJA2); Glycerol-3-phosphate acyltransferase

## Genes in the diagram
GPAM

## Metabolites
CDP-DG(16:0/18:0); CDP-DG(22:5(4Z,7Z,10Z,13Z,16Z)/18:2(9Z,12Z)); Coenzyme A; Cytidine monophosphate; Cytidine triphosphate; Dihydroxyacetone phosphate; Glycerol 3-phosphate; Hydrogen Ion; LysoPA(16:0/0:0); NAD; NADH; PA(16:0/18:0); PG(16:0/16:0); PGP(16:0/18:0); Phosphate; Pyrophosphate; Stearoyl-CoA; Water

## References
PMID 16678169, PMID 21173190, PMID 22409430, PMID 18238778, PMID 24549054, PMID 7772607, PMID 14702039, PMID 17974005